Pyruvate metabolism in an organism or community that the file does not name
Subsystem of 547043.6.PATRIC.KEGGprot.bhi (csbl/cdifficile_diet_interactions), a genome-scale metabolic model of an organism or community that the file does not name. It holds 7 reactions and 7 genes.
The model file names no subsystems; reactions are grouped by the subsystem or pathway that their identifiers have in BiGG, VMH, KEGG or MetaCyc, so a group may be only a fragment of its pathway.
The model names genes by KEGG entries, such as pfla:Pflav_080800. These are probably homologs, not this organism's own genes.

1. 'malic' enzyme, EC 1.1.1.38, 1.1.1.39
   L-Malate + NAD <=> NADH + CO2 + Pyruvate  (cytosol)
   Genes: pfla:Pflav_080800

2. Pyruvate Formate Lyase, EC 2.3.1.54
   CoA + Pyruvate <=> Formate + Acetyl-CoA  (cytosol)
   Genes: bpsc:BBPC_1111

3. NTP:pyruvate O2-phosphotransferase, EC 2.7.1.40
   NTP + Pyruvate <=> NDP + Phosphoenolpyruvate + H+  (cytosol)
   Genes: bpsc:BBPC_0760

4. Phosphoenolpyruvate Carboxylase, EC 4.1.1.31
   Phosphoenolpyruvate + H2O + CO2 <=> Oxaloacetate + Phosphate + H+  (cytosol)
   Genes: bpsc:BBPC_0015

5. L-Lactate Dehydrogenase (Ferricytochrome), EC 1.1.2.3
   2 Cytochrome c3+ + L-Lactate <=> 2 Cytochrome c2+ + Pyruvate + 2 H+  (cytosol)
   Genes: spiu:SPICUR_03650

6. (R)-S-Lactoylglutathione methylglyoxal-lyase (isomerizing), EC 4.4.1.5
   (R)-S-Lactoylglutathione <=> GSH + 2-Oxopropanal  (cytosol)
   Genes: bpsc:BBPC_0330

7. Glyoxalase Ii, EC 3.1.2.6
   H2O + (R)-S-Lactoylglutathione <=> D-Lactate + GSH + H+  (cytosol)
   Genes: hde:HDEF_2129